Cardiolipin Biosynthesis CL(a-13:0/i-18:0/i-19:0/a-13:0) (SMP0047424, PW048330)

Organism: Homo sapiens
Category: Disease

Summary:
Cardiolipin (CL) is an important component of the inner mitochondrial membrane where it constitutes about 20% of the total lipid composition. It is essential for the optimal function of numerous enzymes that are involved in mitochondrial energy metabolism. (Wikipedia) Cardiolipin biosynthesis occurs mainly in the mitochondria, but there also exists an alternative synthesis route for CDP-diacylglycerol that takes place in the endoplasmic reticulum. This second route may supplement this pathway. All membrane-localized enzymes are coloured dark green in the image. First, dihydroxyacetone phosphate (or glycerone phosphate) from glycolysis is used by the cytosolic enzyme glycerol-3-phosphate dehydrogenase [NAD(+)] to synthesize sn-glycerol 3-phosphate. Second, the mitochondrial outer membrane enzyme glycerol-3-phosphate acyltransferase esterifies an acyl-group to the sn-1 position of sn-glycerol 3-phosphate to form 1-acyl-sn-glycerol 3-phosphate (lysophosphatidic acid or LPA). Third, the enzyme 1-acyl-sn-glycerol-3-phosphate acyltransferase converts LPA into phosphatidic acid (PA or 1,2-diacyl-sn-glycerol 3-phosphate) by esterifying an acyl-group to the sn-2 position of the glycerol backbone. PA is then transferred to the inner mitochondrial membrane to continue cardiolipin synthesis. Fourth, magnesium-dependent phosphatidate cytidylyltransferase catalyzes the conversion of PA into CDP-diacylglycerol. Fifth, CDP-diacylglycerol--glycerol-3-phosphate 3-phosphatidyltransferase synthesizes phosphatidylglycerophosphate (PGP). Sixth, phosphatidylglycerophosphatase and protein-tyrosine phosphatase dephosphorylates PGP to form phosphatidylglycerol (PG). Last, cardiolipin synthase catalyzes the synthesis of cardiolipin by transferring a phosphatidyl group from a second CDP-diacylglycerol to PG. It requires a divalent metal cation cofactor. Newly synthesized cardiolipins undergo remodeling, a process carried out by the enzyme tafazzin. A mutated tafazzin gene disrupts this post-synthetic remodeling and causes Barth syndrome (BTHS), an X-linked human disease (PMID: 16973164). BTHS patients seem to lack acyl specificity and consequently, many potential cardiolipin species can exist (PMID: 16226238).

Reactions and transport:
1. NADH + Dihydroxyacetone phosphate + Hydrogen Ion => NAD + Glycerol 3-phosphate; catalysed by Glycerol-3-phosphate dehydrogenase [NAD(+)], cytoplasmic (GPD1)
2. Anteisotridecanoyl-CoA + Glycerol 3-phosphate => Coenzyme A + LPA(a-13:0/0:0); catalysed by Glycerol-3-phosphate acyltransferase 1, mitochondrial (GPAM)
3. Isooctadecanoyl-CoA + LPA(a-13:0/0:0) => Coenzyme A + PA(a-13:0/i-18:0); catalysed by 1-acyl-sn-glycerol-3-phosphate acyltransferase epsilon (AGPAT5)
4. Cytidine triphosphate + PA(a-13:0/i-18:0) => CDP-DG(a-13:0/i-18:0) + Pyrophosphate; catalysed by Phosphatidate cytidylyltransferase 2 (CDS2); EC 2.7.7.41
5. CDP-DG(a-13:0/i-18:0) + Glycerol 3-phosphate => Cytidine monophosphate + PGP(a-13:0/i-18:0); catalysed by CDP-diacylglycerol--glycerol-3-phosphate 3-phosphatidyltransferase, mitochondrial (PGS1); EC 2.7.8.5
6. Water + PGP(a-13:0/i-18:0) => PG(a-13:0/i-18:0) + Phosphate; catalysed by Phosphatidylglycerophosphatase and protein-tyrosine phosphatase 1 (PTPMT1)
7. PG(a-13:0/i-18:0) + CDP-DG(i-19:0/a-13:0) => Cytidine monophosphate + CL(a-13:0/i-18:0/i-19:0/a-13:0); catalysed by Cardiolipin synthase (CRLS1)

Linked pathways:
Glycolysis via Dihydroxyacetone phosphate

Proteins:
Phosphatidate cytidylyltransferase 2 (CDS2, O95674); Cardiolipin synthase (CRLS1, Q9UJA2); CDP-diacylglycerol--glycerol-3-phosphate 3-phosphatidyltransferase, mitochondrial (PGS1, Q32NB8); Glycerol-3-phosphate acyltransferase 1, mitochondrial (GPAM, Q9HCL2); Glycerol-3-phosphate dehydrogenase [NAD(+)], cytoplasmic (GPD1, P21695); Phosphatidylglycerophosphatase and protein-tyrosine phosphatase 1 (PTPMT1, Q8WUK0); 1-acyl-sn-glycerol-3-phosphate acyltransferase epsilon (AGPAT5, Q9NUQ2)

Metabolites:
Anteisotridecanoyl-CoA; CDP-DG(a-13:0/i-18:0); CDP-DG(i-19:0/a-13:0); CL(a-13:0/i-18:0/i-19:0/a-13:0); Coenzyme A; Cytidine monophosphate; Cytidine triphosphate; Dihydroxyacetone phosphate; Glycerol 3-phosphate; Hydrogen Ion; Isooctadecanoyl-CoA; LPA(a-13:0/0:0); NAD; NADH; PA(a-13:0/i-18:0); PG(a-13:0/i-18:0); PGP(a-13:0/i-18:0); Phosphate; Pyrophosphate; Water

References:
PMID 16678169, PMID 21173190, PMID 22409430, PMID 18238778, PMID 16460752, PMID 24549054, PMID 7772607, PMID 14702039, PMID 17974005